One subsystem of Prevotella_pallens_ATCC_700821 (opencobra/cobratoolbox), a genome-scale metabolic model of Prevotella pallens ATCC 700821: 4 reactions and 4 genes.

1. Histidase
   L-histidine => Ammonium + Urocanate  (cytosol)
   Genes: g.28900.CDS.303

2. Urocanase, EC 4.2.1.49
   H2O + Urocanate => 4-Imidazolone-5-propanoate  (cytosol)
   Genes: g.28900.CDS.460

3. Imidazolonepropionase, EC 3.5.2, 3.5.2.7
   4-Imidazolone-5-propanoate + H2O => N-Formimidoyl-L-glutamate + H+  (cytosol)
   Genes: g.28900.CDS.746

4. formimidoylglutamase, EC 3.5.3.8
   N-Formimidoyl-L-glutamate + H2O + H+ => Formamide + L-glutamate(1-)  (cytosol)
   Genes: g.28900.CDS.795

Subsystem: Histidine metabolism